Sphingolipid metabolism in Homo sapiens
Subsystem of blankName (QuantitativeBiology/ai-hackathon-humangem), a genome-scale metabolic model of Homo sapiens. It holds 131 reactions and 130 genes.

- H+ + palmitoyl-CoA + serine -> 3-dehydrosphinganine + CO2 + CoA in the cytosol. Palmitoyl-CoA:L-serine C-palmitoyltransferase (decarboxylating) (EC 2.3.1.50), encoded by SPTLC1 and SPTLC2 and SPTLC3. PMID 17023427, 9363775, 17331073, 11242114, 10722674, 12704216, 1317856. Rhea 14761; KEGG R01281; MetaNetX MNXR104347.
- 3-dehydrosphinganine + H+ + NADPH -> NADP+ + sphinganine in the cytosol. Sphinganine:NADP+ 3-oxidoreductase (EC 1.1.1.102), encoded by KDSR. PMID 15328338, 1317856. Rhea 22642, 22640; KEGG R02978; MetaNetX MNXR94866.
- ATP + sphinganine -> ADP + H+ + sphinganine-1-phosphate in the cytosol. ATP:sphinganine 1-phosphotransferase (EC 2.7.1.91), encoded by SPHK2 or DBP or SPHK1. PMID 10947957, 10751414, 10802064, 11410609, 2061324. Rhea 15465; KEGG R02976; MetaNetX MNXR104439.
- H2O + sphinganine-1-phosphate -> Pi + sphinganine in the cytosol. 3-sn-phosphatidate phosphohydrolase (EC 3.1.3.4), encoded by PLPP1 or LPIN2 or LPIN3 or LPIN1 or PLPP2 or PLPP3. PMID 12411432, 12815058, 7575445. Rhea 27514; KEGG R06520; MetaNetX MNXR104280.
- sphinganine + acyl-CoA pool -> CoA + dihydroceramide pool + H+ in the cytosol. MAR00750 (EC 2.3.1.24), encoded by CERS4 or CERS5 or CERS2 or CERS3 or CERS6 or CERS1. PMID 16793762, 16100120, 18165233, 1317856, 9655376.
- dihydroceramide pool + H+ + NADPH + O2 -> H2O + NADP+ + phytoceramide pool in the cytosol. dihydroceramide,ferrocytochrome b5:oxygen oxidoreductase (C4-hydroxylating) (EC 1.14.-.-), encoded by DEGS1 or DEGS2. PMID 15063729. Rhea 46364; KEGG R06526; MetaNetX MNXR124362.
- H2O + phytoceramide pool -> phytosphingosine + fatty acid pool in the cytosol. Phytoceramide amidohydrolase (EC 3.5.1.23), encoded by ACER3 or ASAH1 or ACER1 or ACER2 or ASAH2. PMID 11356846. KEGG R06528; MetaNetX MNXR110324.
- ATP + phytosphingosine -> ADP + H+ + Phytosphingosine-1-Phosphate in the cytosol. Sphingosine Kinase 1, encoded by SPHK1.
- Phytosphingosine-1-Phosphate -> ethanolamine-phosphate + 2-Hydroxyhexadecanal in the cytosol. Sphingosine-1-Phosphate Lyase 1 (Phytosphingosine-1-Phosphate, Cytosol), no gene assigned.
- ethanolamine-phosphate + hexadecanal -> sphinganine-1-phosphate in the cytosol. Sphinganine-1-phosphate pamlmitaldehyde-lyase (EC 4.1.2.27), encoded by SGPL1. PMID 8558101, 11018465, 2061324, 5432798. Rhea 18593; KEGG R02464; MetaNetX MNXR104365.
- dihydroceramide pool + H2O <-> sphinganine + fatty acid pool in the cytosol. N-acylsphingosine amidohydrolase (EC 3.5.1.23), encoded by ACER3 or ASAH1 or ACER1 or ACER2 or ASAH2. PMID 12133002, 4475632, 5810070. KEGG R06518.
- dihydroceramide pool + H+ + NADPH + O2 -> ceramide pool + 2 H2O + NADP+ in the cytosol. MAR00754 (EC 1.14.-.-), encoded by DEGS1 or DEGS2. PMID 11937514, 9188692, 16137923, 9312549, 9677340, 8449895, 10880336, 10722759, 11937514, 8449895, 11937514, 10722759, 11937514, 8449895, 10880336, 10722759, 10880336. MetaNetX MNXR103716.
- ceramide pool + PC-LD pool -> 1,2-diacylglycerol-LD-PC pool + SM pool in the cytosol. ceramide:phosphatidylcholine cholinephosphotransferase (EC 2.7.8.27), encoded by SGMS2 or SGMS1. PMID 17449912, 14685263, 19233134, 4339164, 4817756, 17982138. Rhea 18765; KEGG R08969; MetaNetX MNXR124952.
- H2O + SM pool -> ceramide pool + H+ + phosphocholine in the cytosol. Sphingomyelin cholinephosphohydrolase (EC 3.1.4.12), encoded by SMPD3 or SMPD2 or SMPD4 or SMPD1 or ENPP7. PMID 10823942, 12885774, 37279. Rhea 19253; KEGG R02541; MetaNetX MNXR124176.
- ceramide pool + CoA + H+ -> sphingosine + acyl-CoA pool in the cytosol. acyl-CoA:sphingosine N-acyltransferase (EC 2.3.1.24), encoded by CERS4 or CERS5 or CERS2 or CERS3 or CERS6 or CERS1. PMID 17713573, 1317856, 9655376. Rhea 23768; KEGG R01496.
- ATP + sphingosine -> ADP + H+ + sphingosine-1-phosphate in the cytosol. ATP:sphingosine 1-phosphotransferase (EC 2.7.1.91), encoded by SPHK2 or DBP or SPHK1. PMID 10947957, 10751414, 10802064, 11410609, 2061324. Rhea 35847; KEGG R01926; MetaNetX MNXR104485, MNXR107234.
- H2O + sphingosine-1-phosphate -> Pi + sphingosine in the cytosol. 3-sn-phosphatidate phosphohydrolase (EC 3.1.3.4), encoded by PLPP1 or LPIN2 or LPIN3 or LPIN1 or PLPP2 or PLPP3. PMID 9705349. Rhea 27518; KEGG R06521; MetaNetX MNXR124367.
- sphingosine-1-phosphate -> ethanolamine-phosphate + hexadecenal in the cytosol. sphingosine-1-phosphate palmitaldehyde-lyase (phosphoethanolamine-forming) (EC 4.1.2.27), encoded by SGPL1. PMID 18558101, 11018465, 2061324, 5432798. KEGG R06516; MetaNetX MNXR104367, MNXR110314.
- H+ + hexadecenal + NADPH -> hexadecanal + NADP+ in the cytosol. hexadecanal:NADP+ delta2-oxidoreductase (EC 1.3.1.27), no gene assigned. Rhea 12444; KEGG R02463; MetaNetX MNXR105474, MNXR107525.
- ATP + ceramide pool -> ADP + ceramide-1P pool + H+ in the cytosol. ATP:ceramide 1-phosphotransferase (EC 2.7.1.138), encoded by CERK. PMID 11956206. Rhea 17929; KEGG R01495; MetaNetX MNXR124175.
- ceramide-1P pool + H2O -> ceramide pool + Pi in the cytosol. 3-sn-phosphatidate phosphohydrolase (EC 3.1.3.4), encoded by PLPP1 or LPIN2 or PLPPR2 or PLPPR4 or PLPPR3 or LPIN3 or LPIN1 or PLPP2 or PLPP5 or PLPP3 or PLPP4. PMID 8403799. KEGG R06522.
- ceramide pool + UDP-glucose -> glucosylceramide pool + H+ + UDP in the cytosol. UDP-glucose:N-acylsphingosine D-glucosyltransferase (EC 2.4.1.80), encoded by UGCG. PMID 10856719. Rhea 12088; KEGG R01497.
- glucosylceramide pool + H2O -> ceramide pool + glucose in the cytosol. D-Glucosyl-N-acylsphingosine glucohydrolase (EC 3.2.1.45), encoded by GBA2 or GBA1 or GBA3. PMID 12133002, 4475632, 5810070. Rhea 13269; KEGG R01498; MetaNetX MNXR124211.
- ceramide pool [extracellular] <-> ceramide pool [cytosol]. Ceramide Diffusion, no gene assigned.
- H2O + SM pool -> sphingosylphosphorylcholine + fatty acid pool in the cytosol. MAR08245, no gene assigned. MetaNetX MNXR104486.
- H2O + sphingosylphosphorylcholine -> H+ + phosphocholine + sphingosine in the cytosol. MAR08246 (EC 3.1.4.12), encoded by SMPD3 or SMPD2 or SMPD4 or SMPD1 or ENPP7. MetaNetX MNXR104451.
- dihydroceramide pool + NADP+ -> ceramide pool + H+ + NADPH in the cytosol. MAR08219, encoded by DEGS1 or DEGS2. MetaNetX MNXR97396.
- dihydroceramide pool + FAD -> ceramide pool + FADH2 in the cytosol. MAR08220, encoded by DEGS1 or DEGS2. MetaNetX MNXR97397.
- dihydroceramide pool + H+ + NADH + O2 -> ceramide pool + 2 H2O + NAD+ in the cytosol. MAR03238, no gene assigned. PMID 10722759, 10880336, 11937514, 8449895. MetaNetX MNXR103716.
- dihydroceramide pool + H+ + NADPH + O2 -> H2O + NADP+ + Phytoceramide in the cytosol. Sphingolipid C-4 Hydroxylase (Des2), encoded by DEGS2.
- CDP-choline + ceramide pool <-> CMP + H+ + SM pool in the endoplasmic reticulum. MAR00763 (EC 2.7.8.3), no gene assigned. PMID 10856719, 13610834.
- H2O + sphingosine-1-phosphate -> Pi + sphingosine in the extracellular. 3-sn-phosphatidate phosphohydrolase (EC 3.1.3.4), encoded by PLPP1 or PLPP2 or PLPP3. PMID 9705349. Rhea 27518; KEGG R06521; MetaNetX MNXR124944.
- glucosylceramide pool + UDP-galactose -> H+ + LacCer pool + UDP in the Golgi apparatus. UDP-alpha-D-galactose:beta-D-glucosyl-(1<->1)-ceramide 4-beta-D-galactosyltransferase (EC 2.4.1.-), encoded by B3GNT3. Rhea 31495; KEGG R03354; MetaNetX MNXR96197.
- LacCer pool + UDP-galactose -> globotriaosylceramide + H+ + UDP in the Golgi apparatus. MAR08148 (EC 2.4.1.228), encoded by A4GALT. KEGG R05960; MetaNetX MNXR95128.
- globotriaosylceramide + UDP-N-acetyl-D-galactosamine -> globoside + H+ + UDP in the Golgi apparatus. MAR08149 (EC 2.4.1.79), encoded by B3GALNT1. KEGG R05962; MetaNetX MNXR96155.
- globoside + UDP-galactose -> galactosylgloboside + H+ + UDP in the Golgi apparatus. MAR08150 (EC 2.4.1.-), encoded by B3GALT5. Rhea 41997, 41996; MetaNetX MNXR96165.
- galactosylgloboside + UDP-N-acetylglucosamine -> glcnac-gal-globoside + H+ + UDP in the Golgi apparatus. MAR08151 (EC 2.4.1.-), encoded by B3GNT3. MetaNetX MNXR96188.
- glcnac-gal-globoside + UDP-galactose -> gal-glcnac-gal-globoside + H+ + UDP in the Golgi apparatus. MAR08152 (EC 2.4.1.-), encoded by B3GNT3. MetaNetX MNXR96190.
- CMP-N-acetylneuraminate + galactosylgloboside -> CMP + H+ + sialyl-galactosylgloboside in the Golgi apparatus. MAR08155 (EC 2.4.99.4), encoded by ST3GAL1 or ST3GAL4 or ST3GAL2. MetaNetX MNXR104389.
- CMP-N-acetylneuraminate + sialyl-galactosylgloboside -> CMP + H+ + sialyl(1,3)-sialyl(2,6)-galactosylgloboside in the Golgi apparatus. MAR08156 (EC 2.4.99.-), encoded by ST6GALNAC2. MetaNetX MNXR104555.
- CMP-N-acetylneuraminate + sialyl-galactosylgloboside -> CMP + H+ + sialyl(2,3)-sialyl(2,6)-galactosylgloboside in the Golgi apparatus. MAR08159 (EC 2.4.99.-), encoded by ST6GALNAC2. MetaNetX MNXR104557.
- CMP-N-acetylneuraminate + sialyl-galactosylgloboside -> CMP + disialylgalactosylgloboside + H+ in the Golgi apparatus. MAR08162 (EC 2.4.99.8), encoded by ST8SIA1. MetaNetX MNXR104576.
- galactosylgloboside + GDP-L-fucose -> fucosyl-galactosylgloboside + GDP + H+ in the Golgi apparatus. MAR08221 (EC 2.4.1.69), encoded by FUT1 or FUT2. MetaNetX MNXR99723.
- globoside + N-acetylgalactosamine -> beta-GalNAc-globoside + H2O in the Golgi apparatus. MAR08194 (EC 2.4.1.-), encoded by B3GNT3. MetaNetX MNXR96192.
- globoside + UDP-N-acetyl-D-galactosamine -> alpha-GalNAc-globoside + H+ + UDP in the Golgi apparatus. MAR08198 (EC 2.4.1.88), encoded by GBGT1. MetaNetX MNXR100058.
- globotriaosylceramide + UDP-galactose -> galthcrm heparan sulfate + H+ + UDP in the Golgi apparatus. MAR08249 (EC 2.4.1.-), encoded by B3GNT3. MetaNetX MNXR96185.
- galthcrm heparan sulfate + UDP-galactose -> galgalthcrm heparan sulfate + H+ + UDP in the Golgi apparatus. MAR08250 (EC 2.4.1.-), encoded by B3GNT3. MetaNetX MNXR96186.
- galgalthcrm heparan sulfate + UDP-galactose -> galgalgalthcrm heparan sulfate + H+ + UDP in the Golgi apparatus. MAR08251 (EC 2.4.1.-), encoded by B3GNT3. MetaNetX MNXR96187.
- LacCer pool + UDP-N-acetyl-D-galactosamine -> GA2 + H+ + UDP in the Golgi apparatus. MAR08165 (EC 2.4.1.92), encoded by B4GALNT1. KEGG R05938; MetaNetX MNXR99980.
- GA2 + UDP-galactose -> GA1 + H+ + UDP in the Golgi apparatus. MAR08166 (EC 2.4.1.62), encoded by B3GALT4. KEGG R05956; MetaNetX MNXR96157.
- CMP-N-acetylneuraminate + GA1 -> CMP + GM1b + H+ in the Golgi apparatus. MAR08167 (EC 2.4.99.4), encoded by ST3GAL1 or ST3GAL4 or ST3GAL2. KEGG R05957; MetaNetX MNXR104543.
- CMP-N-acetylneuraminate + GM1b -> CMP + GD1alpha + H+ in the Golgi apparatus. MAR08168 (EC 2.4.99.-, 2.4.99.7), encoded by ST6GALNAC5 or ST6GALNAC4 or ST6GALNAC6 or ST6GALNAC3. MetaNetX MNXR104571.
- CMP-N-acetylneuraminate + GD1alpha -> CMP + GT1aalpha + H+ in the Golgi apparatus. MAR08169 (EC 2.4.99.-), encoded by ST6GALNAC2. MetaNetX MNXR104563.
- CMP-N-acetylneuraminate + GT1aalpha -> CMP + GQ1balpha + H+ in the Golgi apparatus. MAR08170 (EC 2.4.99.-), encoded by ST6GALNAC2. MetaNetX MNXR104565.
- CMP-N-acetylneuraminate + GM1b -> CMP + GD1c + H+ in the Golgi apparatus. MAR08171 (EC 2.4.99.-), encoded by ST8SIA5. PMID 9199191. KEGG R05958; MetaNetX MNXR104586.
- CMP-N-acetylneuraminate + GA2 -> CMP + GM2alpha + H+ in the Golgi apparatus. MAR08172 (EC 2.4.99.-), encoded by ST6GALNAC2. MetaNetX MNXR104559.
- GM2alpha + UDP-galactose -> GM1alpha + H+ + UDP in the Golgi apparatus. MAR08173 (EC 2.4.1.-), encoded by B3GNT3. MetaNetX MNXR96193.
- CMP-N-acetylneuraminate + GM1alpha -> CMP + GD1beta + H+ in the Golgi apparatus. MAR08174 (EC 2.4.99.-), encoded by ST6GALNAC2. MetaNetX MNXR104561.
- CMP-N-acetylneuraminate + LacCer pool -> CMP + GM3 + H+ in the Golgi apparatus. MAR08184 (EC 2.4.99.9), encoded by ST3GAL5. KEGG R05937; MetaNetX MNXR104391.
- CMP-N-acetylneuraminate + GM3 -> CMP + GD3 + H+ in the Golgi apparatus. MAR08179, encoded by ST8SIA1. KEGG R05940; MetaNetX MNXR104578.
- CMP-N-acetylneuraminate + GD3 -> CMP + GT3 + H+ in the Golgi apparatus. MAR08180 (EC 2.4.99.-), encoded by ST8SIA5. PMID 9199191. KEGG R05947; MetaNetX MNXR104580.
- GT3 + UDP-N-acetyl-D-galactosamine -> GT2 + H+ + UDP in the Golgi apparatus. MAR08192 (EC 2.4.1.92), encoded by B4GALNT1. KEGG R05952; MetaNetX MNXR99995.
- GT2 + UDP-galactose -> GT1c + H+ + UDP in the Golgi apparatus. MAR08187 (EC 2.4.1.62), encoded by B3GALT4. KEGG R05953; MetaNetX MNXR96163.
- CMP-N-acetylneuraminate + GT1c -> CMP + GQ1c + H+ in the Golgi apparatus. MAR08176 (EC 2.4.99.-), encoded by ST6GALNAC2. KEGG R05954; MetaNetX MNXR104567.
- CMP-N-acetylneuraminate + GQ1c -> CMP + GP1c + H+ in the Golgi apparatus. MAR08177 (EC 2.4.99.-), encoded by ST8SIA5. PMID 1606358. MetaNetX MNXR104569.
- CMP-N-acetylneuraminate + GQ1c -> CMP + GP1calpha + H+ in the Golgi apparatus. MAR08183 (EC 2.4.99.-), encoded by ST8SIA5. MetaNetX MNXR104588.
- acetyl-CoA + GT3 -> 9-O-acetylated-GT3 + CoA in the Golgi apparatus. MAR08228, encoded by SLC33A1. MetaNetX MNXR99623.
- GD3 + UDP-N-acetyl-D-galactosamine -> GD2 + H+ + UDP in the Golgi apparatus. MAR08191 (EC 2.4.1.92), encoded by B4GALNT1. KEGG R05946; MetaNetX MNXR99985.
- GD2 + UDP-galactose -> GD1b + H+ + UDP in the Golgi apparatus. MAR08186 (EC 2.4.1.62), encoded by B3GALT4. KEGG R05948; MetaNetX MNXR96161.
- CMP-N-acetylneuraminate + GD1b -> CMP + GT1b + H+ in the Golgi apparatus. MAR08189 (EC 2.4.99.4), encoded by ST3GAL1 or ST3GAL4 or ST3GAL2. KEGG R05949; MetaNetX MNXR104547.
- CMP-N-acetylneuraminate + GT1b -> CMP + GQ1balpha + H+ in the Golgi apparatus. MAR08178 (EC 2.4.99.-), encoded by ST6GALNAC6. KEGG R05951; MetaNetX MNXR104574.
- CMP-N-acetylneuraminate + GT1b -> CMP + GQ1b + H+ in the Golgi apparatus. MAR08181 (EC 2.4.99.-), encoded by ST8SIA5. PMID 9199191. KEGG R05950; MetaNetX MNXR104582.
- acetyl-CoA + GD3 -> 9-O-acetylated-GD3 + CoA in the Golgi apparatus. MAR08226, encoded by SLC33A1. MetaNetX MNXR100038.
- GM3 + UDP-N-acetyl-D-galactosamine -> GM2 + H+ + UDP in the Golgi apparatus. MAR08190 (EC 2.4.1.92), encoded by B4GALNT1. KEGG R05939; MetaNetX MNXR99982.
- GM2 + UDP-galactose -> GM1 + H+ + UDP in the Golgi apparatus. MAR08185 (EC 2.4.1.62), encoded by B3GALT4. KEGG R05941; MetaNetX MNXR96159.
- CMP-N-acetylneuraminate + GM1 -> CMP + GD1a + H+ in the Golgi apparatus. MAR08188 (EC 2.4.99.4), encoded by ST3GAL1 or ST3GAL4 or ST3GAL2. KEGG R05942; MetaNetX MNXR104545.
- CMP-N-acetylneuraminate + GD1a -> CMP + GT1aalpha + H+ in the Golgi apparatus. MAR08175 (EC 2.4.99.-), encoded by ST6GALNAC6. KEGG R05945; MetaNetX MNXR104573.
- CMP-N-acetylneuraminate + GD1a -> CMP + GT1a + H+ in the Golgi apparatus. MAR08182 (EC 2.4.99.-), encoded by ST8SIA5. PMID 9199191. KEGG R05943; MetaNetX MNXR104584.
- beta-GalNAc-globoside + H+ + UDP -> globoside + UDP-N-acetyl-D-galactosamine in the lysosome. MAR08197, no gene assigned. MetaNetX MNXR101901.
- alpha-GalNAc-globoside + H+ + UDP -> globoside + UDP-N-acetyl-D-galactosamine in the lysosome. MAR08201 (EC 3.2.1.49), encoded by NAGA. MetaNetX MNXR100055.
- H2O + LacCer pool -> galactose + glucosylceramide pool in the lysosome. beta-D-Galactosyl-1,4-beta-D-glucosylceramide galactohydrolase (EC 3.2.1.23), encoded by LCT and GLB1L and GLB1 and TMPPE. KEGG R03355; MetaNetX MNXR124161.
- D-galactosyl-N-acylsphingosine + PAPS -> H+ + PAP + sulfatide galactocerebroside in the Golgi apparatus. MAR08206 (EC 2.8.2.11), encoded by GAL3ST1. MetaNetX MNXR99929.
- H2O + sulfatide galactocerebroside -> D-galactosyl-N-acylsphingosine + H+ + sulfate in the lysosome. MAR08209, encoded by ARSA. MetaNetX MNXR95959.
- D-galactosyl-N-acylsphingosine + H2O -> ceramide pool + galactose in the lysosome. D-galactosyl-N-acylsphingosine galactohydrolase (EC 3.2.1.46), encoded by GALC. Rhea 14297; KEGG R03617; MetaNetX MNXR99966.
- ceramide pool + H2O -> sphingosine + fatty acid pool in the lysosome. N-Acylsphingosine amidohydrolase, encoded by ASAH1. KEGG R01494; MetaNetX MNXR96040.
- digalactosylceramide + PAPS -> digalactosylceramidesulfate + H+ + PAP in the Golgi apparatus. 3'-Phosphoadenylylsulfate:digalactosylceramide 3'-sulfotransferase (EC 2.8.2.11), encoded by GAL3ST1. KEGG R05105; MetaNetX MNXR99929.
- digalactosylceramide + H2O -> D-galactosyl-N-acylsphingosine + galactose in the lysosome. Digalactosylceramide galactohydrolase (EC 3.2.1.22), encoded by GLA. KEGG R04019; MetaNetX MNXR100150.
- acetyl-CoA + GD3 -> 9-O-acetylated-GD3 + CoA in the cytosol. MAR08224, encoded by SLC33A1. MetaNetX MNXR100038.
- acetyl-CoA + GT3 -> 9-O-acetylated-GT3 + CoA in the cytosol. MAR08227, encoded by SLC33A1. MetaNetX MNXR100040.
- H2O + sphinganine-1-phosphate -> Pi + sphinganine in the endoplasmic reticulum. 3-sn-phosphatidate phosphohydrolase (EC 3.1.3.-), encoded by SGPP1. Rhea 27514; KEGG R06520; MetaNetX MNXR104280.
- H2O + sphingosine-1-phosphate -> Pi + sphingosine in the endoplasmic reticulum. 3-sn-phosphatidate phosphohydrolase (EC 3.1.3.-), encoded by SGPP1. Rhea 27518; KEGG R06521; MetaNetX MNXR104282.
- sphinganine-1-phosphate -> ethanolamine-phosphate + hexadecanal in the endoplasmic reticulum. Sphinganine-1-phosphate pamlmitaldehyde-lyase (EC 4.1.2.27), encoded by SGPL1. Rhea 18593; KEGG R02464; MetaNetX MNXR104365.
- H2O + sphingosine-1-phosphate -> ethanolamine-phosphate + H+ + palmitate in the endoplasmic reticulum. MAR08238 (EC 4.1.2.27), encoded by SGPL1. MetaNetX MNXR104366.
- ceramide pool + UDP-glucose -> glucosylceramide pool + H+ + UDP in the endoplasmic reticulum. UDP-glucose:N-acylsphingosine D-glucosyltransferase (EC 2.4.1.80), encoded by UGCG. Rhea 12088; KEGG R01497; MetaNetX MNXR105082.
- glucosylceramide pool + UDP-galactose -> H+ + LacCer pool + UDP in the endoplasmic reticulum. UDP-alpha-D-galactose:beta-D-glucosyl-(1<->1)-ceramide 4-beta-D-galactosyltransferase (EC 2.4.1.-), encoded by GLT8D1 or B4GALT7 or PIGV or PIGB or POMGNT1 or B4GALT1 or UGGT2 or GALNT7 or B4GALT2 or A4GNT or B4GALT6 or PIGZ or GLT8D2 or B4GALT4 or GCNT7 or STT3A or UGGT1 or B4GALNT3 or PIGM or OGT or GBGT1 or B3GNT7 or B4GALT5 or B4GALT3 or B3GALT2 or B3GALNT2 or STT3B or B4GALNT2 or MGAT5B or B3GNT2 or B3GALT1 or FUT9 or POFUT3 or QTGAL or B3GNT4 or B3GNT5 or B3GNT8 or B3GNT3 or FUT7 or B4GALNT4 or B3GALT5 or B3GLCT or FUT4 or POFUT4 or B3GNT6 or GLT6D1 or B3GNT9 or ALG1L2. PMID 10856719. Rhea 31495; KEGG R03354.
- UDP-N-acetyl-D-galactosamine + Galactosyl Glucosyl Ceramide -> GA2 + H+ + UDP in the Golgi apparatus. Beta-1, 4 N-Acetylgalactosaminyltransferase (EC 2.4.1.92), encoded by B4GALNT1. PMID 1601877, 8702839. MetaNetX MNXR99976.
- H2O + Ganglioside Gm1 -> galactose + GM2 in the lysosome. Beta-Galactosidase, Lysosomal, encoded by CTSA or GALNS or GLB1 or GM2A or PSAP or NEU1.
- GM2 + H2O -> GM3 + N-acetylgalactosamine in the lysosome. Hexosaminidase A, Lysosomal, encoded by HEXB and GM2A and HEXA.
- GM3 + H2O -> N-acetylneuraminate + Galactosyl Glucosyl Ceramide in the lysosome. Sialidase, Lysosomal (Neu1), encoded by CTSA and GALNS and GLB1 and NEU1.
- H2O + GA1 -> galactose + GA2 in the lysosome. Beta-Galactosidase, Lysosomal, encoded by CTSA or GALNS or GLB1 or GM2A or PSAP or NEU1.
- H2O + GA2 -> N-acetylgalactosamine + Galactosyl Glucosyl Ceramide in the lysosome. Hexosaminidase A;Lysosomal Or Hexosaminidase B;Lysosomal, encoded by (HEXB and GM2A and HEXA) or (HEXB and GM2A).
- H2O + GD1b -> galactose + GD2 in the lysosome. Beta-Galactosidase, Lysosomal, encoded by GLB1.
- H2O + GD2 -> N-acetylgalactosamine + GD3 in the lysosome. Hexosaminidase A, Lysosomal, encoded by HEXB and HEXA.
- H2O + GM1alpha -> galactose + GM2alpha in the lysosome. Beta-Galactosidase Lysosomal, encoded by GLB1.
- globotriaosylceramide + H2O -> galactose + Galactosyl Glucosyl Ceramide in the lysosome. Alpha-Galactosidase, Lysosomal, encoded by GLA and PSAP.
- GD1a + H2O -> N-acetylneuraminate + Ganglioside Gm1 in the cytosol. Sialidase, Cytosol (Neu2), encoded by NEU2.
- H2O + Ganglioside Gm1 -> GA1 + N-acetylneuraminate in the cytosol. Sialidase, Cytosol (Neu2), encoded by NEU2.
- GD1b + H2O -> N-acetylneuraminate + Ganglioside Gm1 in the cytosol. Sialidase, Cytosol (Neu2), encoded by NEU2.
- GD1c + H2O -> N-acetylneuraminate + GM1b in the extracellular. Sialidase, Plasma Membrane (Neu3), no gene assigned.
- H2O + GM1b -> N-acetylneuraminate + GA1 in the extracellular. Sialidase, Plasma Membrane (Neu3), encoded by NEU3.
- H2O + GD1a -> N-acetylneuraminate + Ganglioside Gm1 in the extracellular. Sialidase, Plasma Membrane (Neu3), encoded by NEU3.
- GQ1b + H2O -> N-acetylneuraminate + GT1b in the extracellular. Sialidase, Plasma Membrane (Neu3), encoded by NEU3.
- H2O + GT1b -> N-acetylneuraminate + GD1b in the extracellular. Sialidase, Plasma Membrane (Neu3), encoded by NEU3.
- H2O + GD1b -> N-acetylneuraminate + Ganglioside Gm1 in the extracellular. Sialidase, Plasma Membrane (Neu3), encoded by NEU3.
- H2O + GD2 -> GM2 + N-acetylneuraminate in the extracellular. Sialidase, Plasma Membrane (Neu3), encoded by NEU3.
- H2O + GM2 -> N-acetylgalactosamine + GM3 in the extracellular. Hexosaminidase A, Plasma Membrane, encoded by HEXB and GM2A and HEXA.
- H2O + GM3 -> N-acetylneuraminate + Galactosyl Glucosyl Ceramide in the extracellular. Sialidase, Plasma Membrane (Neu3), encoded by NEU3.
- H2O + Galactosyl Glucosyl Ceramide -> galactose + glucosylceramide pool in the extracellular. Beta-Galactosidase, Plasma Membrane, encoded by GLB1.
- galactose + glucosylceramide pool -> H2O + LacCer pool in the extracellular. MAR00766 (EC 3.2.1.23), encoded by LCT or GLB1L or GLB1. PMID 12133002, 4475632, 5810070.
- glucosylceramide pool + H2O -> glucose + ceramide pool in the extracellular. Beta-Glucosidase, Plasma Membrane (Gba2), encoded by GBA2.
- PC-LD pool + ceramide pool -> SM pool + 1,2-diacylglycerol-LD-PC pool in the extracellular. Sphingomyelin Synthase 2, encoded by SGMS2.
- GM3 + CMP-N-acetylneuraminate -> CMP + H+ + GD3 in the extracellular. Alpha-N-Acetylneuraminate Alpha-2, 8-Sialyltransferase, encoded by ST8SIA4.
- H2O + GD3 -> N-acetylneuraminate + GM3 in the extracellular. Sialidase, Plasma Membrane (Neu3), encoded by NEU3.
- H2O + GD1a -> N-acetylneuraminate + Ganglioside Gm1 in the nucleus. Sialidase, Nucleus (Neu3 Or Neu1), encoded by NEU3 or NEU1.
- ATP + sphingosine -> ADP + H+ + sphingosine-1-phosphate in the nucleus. Sphingosine Kinase 2, encoded by SPHK2.
- ATP + sphinganine -> ADP + H+ + sphinganine-1-phosphate in the nucleus. Sphingosine Kinase 2, encoded by SPHK2.
- ceramide pool + CoA + H+ -> sphingosine + acyl-CoA pool in the Golgi apparatus. acyl-CoA:sphingosine N-acyltransferase (EC 3.5.1.23), encoded by ASAH1 or ACER1 or ACER2 or ASAH2. PMID 16940153. Rhea 23768; KEGG R01496; MetaNetX MNXR124941.
- ceramide pool + PC-LD pool -> SM pool + 1,2-diacylglycerol-LD-PC pool in the Golgi apparatus. ceramide:phosphatidylcholine cholinephosphotransferase (EC 2.7.8.27), encoded by SGMS2 or SGMS1. PMID 17449912, 14976195, 14685263, 4339164, 4817756. Rhea 18765; KEGG R08969; MetaNetX MNXR124952.
- H2O + SM pool -> ceramide pool + H+ + phosphocholine in the Golgi apparatus. Sphingomyelin cholinephosphohydrolase (EC 3.1.4.12), encoded by SMPD3. Rhea 19253; KEGG R02541; MetaNetX MNXR104449.
- ceramide pool + PC-LD pool -> SM pool + 1,2-diacylglycerol-LD-PC pool in the nucleus. Sphingomyelin Synthase, no gene assigned.
- H2O + SM pool -> H+ + ceramide pool + phosphocholine in the nucleus. Neutral Sphingomyelinase, encoded by SMPD3.